GEM-MIT1002_DRAM_SEED_model (C-CoMP-STC/GEM-mit1002): Reactions with no subsystem
Organism: Alteromonas macleodii
52 reactions and 65 genes.

reaction | equation | compartment | EC | gene rule | PMID
citrate hydroxymutase | Citrate => Isocitrate | cytosol_0 | 4.2.1.3 | MIT1002_00774 or MIT1002_00768 or MIT1002_00380 | -
D glucose 6 phosphate aldose ketose isomerase | D-glucose-6-phosphate <=> D-fructose-6-phosphate | cytosol_0 | 5.3.1.9 | MIT1002_03081 | -
Dihydrolipoamide:NAD+ oxidoreductase | NAD + Dihydrolipoamide <=> NADH + H+ + Lipoamide | cytosol_0 | 1.8.1.4 | MIT1002_03001 | -
pyruvate dihydrolipoyllysine residue acetyltransferase lipoyllysine 2 oxidoreductase decarboxylating acceptor acetylating | Pyruvate + H+ + Lipoamide => CO2 + S-Acetyldihydrolipoamide | cytosol_0 | 1.2.4.1 | MIT1002_03003 | -
3 methyl 2 oxobutanoate dihydrolipoyllysine residue 2 methylpropanoyltransferase lipoyllysine 2 oxidoreductase decarboxylating acceptor 2 methylpropanoylating | H+ + 3-Methyl-2-oxobutanoate + Lipoamide => CO2 + S-(2-Methylpropionyl)-dihydrolipoamide | cytosol_0 | 1.2.4.4 | MIT1002_02012 or MIT1002_02013 | -
S 3 Methyl 2 oxopentanoate dihydrolipoyllysine residue 2 methylpropanoyltransferase lipoyllysine 2 oxidoreductase decarboxylating acceptor 2 methylpropanoylating | H+ + Lipoamide + 3MOP => CO2 + S-(2-Methylbutanoyl)-dihydrolipoamide-E | cytosol_0 | 1.2.4.4 | MIT1002_02012 or MIT1002_02013 | -
4 methyl 2 oxopentanoate dihydrolipoyllysine residue 2 methylpropanoyltransferase lipoyllysine 2 oxidoreductase decarboxylating acceptor 2 methylpropanoylating | H+ + 4MOP + Lipoamide => CO2 + S-(3-Methylbutanoyl)-dihydrolipoamide-E | cytosol_0 | 1.2.4.4 | MIT1002_02012 or MIT1002_02013 | -
acyl-[acyl-carrier-protein]:NAD+ oxidoreductase | NAD + Acyl-[acyl-carrier protein] <=> NADH + H+ + trans-2,3-Dehydroacyl-[acyl-carrier protein] | cytosol_0 | 1.3.1.9 | MIT1002_03489 | -
Monocarboxylic acid amide amidohydrolase | H2O + Monocarboxylic acid amide <=> NH3 + Carboxylic acid | cytosol_0 | 3.5.1.4 | MIT1002_03954 | -
5 L glutamyl peptide Se Methylselenocysteine 5 glutamyltransferase | H+ + Se-Methylselenocysteine + (5-L-Glutamyl)-peptide <=> 5-L-Glutamyl-Se-methylselenocysteine + Peptide | cytosol_0 | 2.3.2.2 | MIT1002_02259 or MIT1002_00538 or MIT1002_00419 | -
Lactose galactohydrolase | H2O + LACT <=> D-Glucose + Galactose | cytosol_0 | 3.2.1.108, 3.2.1.23 | MIT1002_00232 | -
Cyanoglycoside glucohydrolase | H2O + Cyanoglycoside <=> D-Glucose + Cyanohydrin | cytosol_0 | 3.2.1.21 | MIT1002_03840 | -
S-Adenosyl-L-methionine:tRNA (guanine-N1-)-methyltransferase | S-Adenosyl-L-methionine + tRNA guanine <=> S-Adenosyl-homocysteine + H+ + tRNA containing N1-methylguanine | cytosol_0 | - | MIT1002_01310 | -
2-Methyl-3-oxopropanoate:NAD+ oxidoreductase (CoA-propanoylating) | NAD + CoA + 3-Oxo-2-methylpropanoate <=> NADH + CO2 + Propionyl-CoA | cytosol_0 | 1.2.1.27 | MIT1002_03462 or MIT1002_03326 | -
ATP L selenomethione S adenosyltransferase | H2O + ATP + Selenomethionine => Phosphate + PPi + H+ + Se-Adenosylselenomethionine | cytosol_0 | 2.5.1.6 | MIT1002_00860 | -
N-Acetylmuramoyl-Ala amidohydrolase | H2O + N-Acetylmuramoyl-Ala <=> L-Alanine + N-Acetyl-D-muramoate | cytosol_0 | 3.5.1.28 | MIT1002_03791 or MIT1002_03138 | -
N-Acetylmuramoyl-Ala amidohydrolase | H2O + N-Acetylmuramoyl-Ala <=> L-Alanine + N-Acetylmuramate | cytosol_0 | - | MIT1002_03138 or MIT1002_03791 | -
GramNegativeBiomass auto biomass | 0.0177519 TTP + 0.0792636 L-Histidine + 0.00280616 CoA + 0.00280616 fe3 + 0.241799 L-Isoleucine + 0.375389 L-Leucine + 0.00280616 BIOT + 0.127801 L-Methionine + 0.219088 L-Glutamate + 0.0311453 phosphatidylethanolamine dioctadecanoyl + 0.00280616 Sulfate + 0.00280616 NAD + 0.200831 L-Asparagine + 0.00280616 Siroheme + 0.0472019 L-Tryptophan + 0.00280616 Cl- + 0.00280616 Mg + 0.00280616 Putrescine + 0.219088 L-Glutamine + 0.00280616 5-Methyltetrahydrofolate + 0.00280616 K+ + 0.00280616 Heme + 0.0250106 core oligosaccharide lipid A + 0.0311453 Phosphatidylglycerol dioctadecanoyl + 0.00280616 Spermidine + 40.1102 ATP + 0.00280616 Co2+ + Protein biosynthesis + 0.00280616 Calomide + 0.0761465 L-Cysteine + 0.00280616 10-Formyltetrahydrofolate + 0.00280616 Fe2+ + 0.00280616 2-Demethylmenaquinone 8 + 0.246697 L-Arginine + 0.0908319 UTP + RNA transcription + 0.00280616 Zn2+ + 0.00280616 Menaquinone 8 + 0.50987 Glycine + 0.211073 L-Threonine + 0.120677 L-Tyrosine + 0.00280616 Mn2+ + 0.00280616 NADP + 0.0177519 dATP + 0.200831 L-Aspartate + DNA replication + 0.427934 L-Alanine + 0.0142912 dGTP + 0.0142912 dCTP + 0.00280616 Tetrahydrofolate + 35.5403 H2O + 0.135407 GTP + 0.0250106 Peptidoglycan polymer (n subunits) + 0.179456 L-Serine + 0.00280616 Ubiquinone-8 + 0.00280616 UDP-N-acetylglucosamine + 0.184355 L-Proline + 0.0250106 Bactoprenyl diphosphate + 0.00280616 Cu2+ + 0.00280616 ACP + 0.00280616 Riboflavin + 0.00280616 Pyridoxal phosphate + 0.154519 L-Phenylalanine + 0.00280616 Ca2+ + 0.352233 L-Valine + 0.0841036 CTP + 0.285438 L-Lysine + 0.00280616 TPP + 0.00280616 GSH + 0.00280616 FAD + 0.00280616 FMN + 0.00280616 S-Adenosyl-L-methionine + 0.0311453 Stearoylcardiolipin (B. subtilis) => 0.00280616 Dimethylbenzimidazole + 0.0250106 Peptidoglycan polymer (n-1 subunits) + 0.00280616 apo-ACP + 40 ADP + 39.9972 Phosphate + Biomass + 0.00280616 Cobinamide + 40 H+ + 0.484604 PPi | cytosol_0 | - | - | -
Triphosphate phosphohydrolase | H2O + Triphosphate => Phosphate + PPi + 2 H+ | cytosol_0 | 3.6.1.1, 3.6.1.25 | MIT1002_00644 | -
ATP:adenylylsulfate 3'-phosphotransferase | ATP + Adenylylselenate <=> ADP + H+ + 3'-Phosphoadenylylselenate | cytosol_0 | 2.7.1.25 | MIT1002_01273 | -
GTP GTP guanylyltransferase | 2 GTP => 2 PPi + 2 H+ + cdiGMP | cytosol_0 | 2.7.7.65 | MIT1002_01584 or MIT1002_03504 or MIT1002_03133 | -
6-(2-Amino-2-carboxyethyl)-7,8-dioxo-7,8-dihydroquinoline-2,4- | 3 O2 + 6-(2-Amino-2-carboxyethyl)-7,8-dioxo-7,8-dihydroquinoline-2,4- dicarboxylate => 2 H2O + 2 H2O2 + H+ + Pyrroloquinoline-quinone | cytosol_0 | 1.3.3.11 | MIT1002_03287 | -
rxn03431 | PQQH2 + 2-Propyn-1-al <=> Pyrroloquinoline-quinone + NA 1986 | cytosol_0 | 1.1.2.8 | MIT1002_03279 or MIT1002_01197 | -
Adenosine 3 5 bisphosphate 3 phosphohydrolase | H2O + Adenosine 3-5-bisphosphate => Phosphate + AMP | cytosol_0 | 3.1.3.7 | MIT1002_01431 or MIT1002_03993 or MIT1002_01272 | -
ATP:D-fructose 6-phosphotransferase | ATP + D-Fructose => ADP + H+ + D-fructose-6-phosphate | cytosol_0 | 2.7.1.1, 2.7.1.4 | MIT1002_03770 | -
rxn04132 | H2O + 5-Hydroxyisourate => CO2 + H+ + (R)-Allantoin | cytosol_0 | - | unknown gene | -
Se-Adenosylselenohomocysteine hydrolase | H2O + Se-Adenosylselenohomocysteine <=> Adenosine + Selenohomocysteine | cytosol_0 | 3.3.1.1 | MIT1002_03274 | -
dTDPglucose 4-epimerase | dTDPglucose <=> dTDP-galactose | cytosol_0 | 5.1.3.2 | MIT1002_00970 | -
methanol hydrogen peroxide oxidoreductase | H2O2 + Methanol <=> 2 H2O + Formaldehyde | cytosol_0 | 1.11.1.21, 1.11.1.6, 1.11.1.7 | MIT1002_03530 or MIT1002_02464 or MIT1002_02513 or MIT1002_03345 or MIT1002_00461 | -
3 phytase extracellular | H2O + Phytate => Phosphate + H+ + Inositol 1,3,4,5,6-pentakisphosphate | cytosol_0 | 3.1.3.62, 3.1.3.8 | MIT1002_01202 | -
L phenylalanine tetrahydrobiopterin oxygen oxidoreductase4 hydroxylating | O2 + L-Phenylalanine + Tetrahydrobiopterin => L-Tyrosine + 4a-Hydroxytetrahydrobiopterin | cytosol_0 | 1.14.16.1 | MIT1002_01146 | -
4a-hydroxytetrahydrobiopterin hydro-lyase | 4a-Hydroxytetrahydrobiopterin <=> H2O + Dihydrobiopterin | cytosol_0 | 4.2.1.96 | MIT1002_01763 | -
3-isopropylmalate dehydratase | 2-Isopropylmalate <=> 3-Isopropylmalate | cytosol_0 | 4.2.1.33 | MIT1002_00947 or MIT1002_00946 | -
3-isopropylmalate dehydrogenase | NAD + 3-Isopropylmalate => NADH + CO2 + 4MOP | cytosol_0 | 1.1.1.85 | MIT1002_00948 | -
L-Histidinol:NAD+ oxidoreductase | H2O + 2 NAD + L-Histidinol <=> 2 NADH + 3 H+ + L-Histidine | cytosol_0 | 1.1.1.23 | MIT1002_02633 | -
rxn04133 | H2O + 5-Hydroxyisourate => CO2 + H+ + Allantoin | cytosol_0 | - | unknown gene | -
glutathione:NAD+ oxidoreductase | NAD + 2 GSH <=> NADH + H+ + Oxidized glutathione | cytosol_0 | 1.8.1.7 | MIT1002_03638 | -
4-(phosphonooxy)threonine:NAD oxidoreductase | NAD + 4-(Phosphonooxy)-threonine => NADH + CO2 + 3-Amino-2-oxopropyl phosphate | cytosol_0 | 1.1.1.262 | MIT1002_00782 | -
RXN-13329 | NH3 + Glyoxalate => H2O + Iminoglycine | cytosol_0 | - | unknown gene | -
D-glucose-6-phosphate:NADP+ 1-oxidoreductase | NADP + 6-O-phosphonato-alpha-D-glucopyranose <=> NADPH + H+ + 6-phospho-D-glucono-1-5-lactone | cytosol_0 | 1.1.1.49 | MIT1002_02407 | -
enterobactin Fe(III) binding (spontaneous) | Enterobactin + fe3 => Fe-enterochlin | extracellular_0 | - | unknown gene | -
2-Acetolactate pyruvate-lyase (carboxylating) | TPP + ALCTT <=> Pyruvate + 2-Hydroxyethyl-ThPP | cytosol_0 | 2.2.1.6 | MIT1002_03780 or MIT1002_00504 or MIT1002_00503 | -
(S)-2-Acetolactate pyruvate-lyase (carboxylating) | TPP + (2S)-2-hydroxy-2-methyl-3-oxobutanoate <=> Pyruvate + 2-Hydroxyethyl-ThPP | cytosol_0 | 2.2.1.6 | MIT1002_00504 or MIT1002_03780 or MIT1002_00503 | -
(S)-2-Aceto-2-hydroxybutanoate pyruvate-lyase (carboxylating) | 2-Oxobutyrate + 2-Hydroxyethyl-ThPP <=> TPP + 2-Aceto-2-hydroxybutanoate | cytosol_0 | 2.2.1.6 | MIT1002_00503 or MIT1002_00504 or MIT1002_03780 | -
O3 acetyl L serine thiosulfate 2 amino 2 carboxyethyltransferase reducing L cysteine forming | H2S2O3 + O-Acetyl-L-serine + trdrd => Acetate + H+ + Sulfite + L-Cysteine + trdox | cytosol_0 | 2.5.1.47, 2.5.1.49 | MIT1002_02266 or MIT1002_02237 | -
L methionine thioredoxin disulfide S oxidoreductase L methionine R S oxide forming | H2O + L-Methionine + trdox <=> trdrd + L-Methionine (R)-S-oxide | cytosol_0 | 1.8.4.14 | MIT1002_02022 | -
biotin-carboxyl-carrier-protein:carbon-dioxide ligase (ADP-forming) | ATP + H2CO3 + Holo-[carboxylase] => ADP + Phosphate + H+ + Carboxybiotin-carboxyl-carrier protein | cytosol_0 | 6.3.4.14 | MIT1002_03943 | -
Acetyl-CoA:carbon-dioxide ligase (ADP-forming) | Acetyl-CoA + Carboxybiotin-carboxyl-carrier protein => Malonyl-CoA + Holo-[carboxylase] | cytosol_0 | 6.4.1.2 | MIT1002_01019 or MIT1002_02528 | -
reduced riboflavin NAD plus oxidoreductase | NADH + 2 H+ + Riboflavin <=> NAD + Reduced riboflavin | cytosol_0 | 1.5.1.30, 1.5.1.41 | MIT1002_03616 | -
reduced-riboflavin:NADP+ oxidoreductase | NADP + Reduced riboflavin <=> NADPH + 2 H+ + Riboflavin | cytosol_0 | 1.5.1.30, 1.5.1.41 | MIT1002_03616 | -
Ferrocytochrome-c:oxygen oxidoreductase | O2 + 4 H+ + 4 Cytochrome c2+ => 2 H2O + 4 Cytochrome c3+ | cytosol_0 | 1.7.2.1, 1.9.3.1 | MIT1002_04035 or MIT1002_04034 or MIT1002_04032 or MIT1002_04151 | -
Nitrite:(acceptor) oxidoreductase | H2O + Nitrite + 2 Cytochrome c3+ <=> 2 H+ + 2 Cytochrome c2+ + Nitrate | cytosol_0 | 1.7.99.4 | MIT1002_00700 | -